Path2Models BMID000000142199: Aflatoxin biosynthesis
Organism: Enterococcus faecalis D32
1 reaction and 4 genes.
The model assigns no subsystems; reactions are grouped by the KEGG pathway of their KEGG reaction, so a group may be only a fragment of its pathway. Arrows are two-way because the pipeline did not curate directions.

1. Acetyl-CoA:carbon-dioxide ligase (ADP-forming), EC 6.4.1.2
   H(+) + malonyl-CoA(5-) + ADP + phosphate ⇌ acetyl-CoA(4-) + ATP + bicarbonate  (intracellular)
   Genes: EFD32_2480 or EFD32_2481 or EFD32_2482 or EFD32_2484